One subsystem of AGORA2 Lactobacillus paracasei 32G, a genome-scale metabolic model of Lactobacillus paracasei 32G, version 2.01: 103 reactions and 7 genes.
Reactions are grouped by the subsystem they have in other AGORA2 strains.

reaction | equation | compartment | EC | gene rule | PMID
10-methyl-undecanoyl-ACPmalonyl-[acyl-carrier-protein] C-acyltransferase (decarboxylating) | 10-methyl-undecanoyl-ACP + H+ + Malonyl-[acyl-carrier protein] -> 12-methyl-3-oxo-tridecanoyl-ACP + acyl carrier protein + CO2 | cytoplasm | 2.3.1.41 | LCA32G_RS10420 and LCA32G_RS10390 | -
12-methyl-3-oxo-tridecanoyl-ACPNADP+ oxidoreductase | 12-methyl-3-oxo-tridecanoyl-ACP + H+ + NADPH <-> 12-methyl-3-hydroxy-tridecanoyl-ACP + NADP+ | cytoplasm | 1.1.1.100 | LCA32G_RS13530 or LCA32G_RS10395 or LCA32G_RS04770 | -
12-methyl-tridecanoyl-ACPmalonyl-[acyl-carrier-protein] C-acyltransferase (decarboxylating) | 12-methyl-tridecanoyl-ACP + H+ + Malonyl-[acyl-carrier protein] -> 14-methyl-3-oxo-pentadecanoyl-ACP + acyl carrier protein + CO2 | cytoplasm | 2.3.1.41 | LCA32G_RS10420 and LCA32G_RS10390 | -
14-methyl-3-oxo-pentadecanoyl-ACPNADP+ oxidoreductase | 14-methyl-3-oxo-pentadecanoyl-ACP + H+ + NADPH <-> 14-methyl-3-hydroxy-pentadecanoyl-ACP + NADP+ | cytoplasm | 1.1.1.100 | LCA32G_RS13530 or LCA32G_RS10395 or LCA32G_RS04770 | -
2-methylpropionyl-ACPmalonyl-[acyl-carrier-protein] C-acyltransferase (decarboxylating) | 2-methylpropionyl-ACP,isobutyryl-ACP + H+ + Malonyl-[acyl-carrier protein] -> 4-methyl-3-oxo-pentanoyl-ACP + acyl carrier protein + CO2 | cytoplasm | 2.3.1.41 | LCA32G_RS10420 and LCA32G_RS10390 | -
4-methyl-3-oxo-pentanoyl-ACPNADP+ oxidoreductase | 4-methyl-3-oxo-pentanoyl-ACP + H+ + NADPH <-> 4-methyl-3-hydroxy-pentanoyl-ACP + NADP+ | cytoplasm | 1.1.1.100 | LCA32G_RS13530 or LCA32G_RS04770 or LCA32G_RS10395 | -
3-methylbutanoyl-ACPmalonyl-[acyl-carrier-protein] C-acyltransferase (decarboxylating) | 3-methylbutanoyl-ACP,isovaleryl-ACP + H+ + Malonyl-[acyl-carrier protein] -> 5-methyl-3-oxo-hexanoyl-ACP + acyl carrier protein + CO2 | cytoplasm | 2.3.1.41 | LCA32G_RS10390 and LCA32G_RS10420 | -
5-methyl-3-oxo-hexanoyl-ACPNADP+ oxidoreductase | 5-methyl-3-oxo-hexanoyl-ACP + H+ + NADPH <-> 5-methyl-3-hydroxy-hexanoyl-ACP + NADP+ | cytoplasm | 1.1.1.100 | LCA32G_RS13530 or LCA32G_RS10395 or LCA32G_RS04770 | -
5-methyl-3-hydroxy-hexanoyl-ACP hydro-lyase | 5-methyl-3-hydroxy-hexanoyl-ACP -> 5-methyl-trans-hex-2-enoyl-ACP + H2O | cytoplasm | 4.2.1.59 | - | -
5mthex2eACP[c][e]:nad[c]P+ oxidoreductase (A-specific) | 5-methyl-trans-hex-2-enoyl-ACP + H+ + NADPH -> 5-methyl-hexanoyl-ACP + NADP+ | cytoplasm | 1.3.1.10 | - | -
5-methyl-hexanoyl-ACPmalonyl-[acyl-carrier-protein] C-acyltransferase (decarboxylating) | 5-methyl-hexanoyl-ACP + H+ + Malonyl-[acyl-carrier protein] -> 7-methyl-3-oxo-octanoyl-ACP + acyl carrier protein + CO2 | cytoplasm | 2.3.1.41 | LCA32G_RS10390 and LCA32G_RS10420 | -
7-methyl-3-oxo-octanoyl-ACPNADP+ oxidoreductase | 7-methyl-3-oxo-octanoyl-ACP + H+ + NADPH <-> 7-methyl-3-hydroxy-octanoyl-ACP + NADP+ | cytoplasm | 1.1.1.100 | LCA32G_RS13530 or LCA32G_RS10395 or LCA32G_RS04770 | -
7-methyl-3-hydroxy-octanoyl-ACP hydro-lyase | 7-methyl-3-hydroxy-octanoyl-ACP -> 7-methyl-trans-oct-2-enoyl-ACP + H2O | cytoplasm | 4.2.1.59 | - | -
7mtoct2eACP[c][e]:nad[c]P+ oxidoreductase (A-specific) | 7-methyl-trans-oct-2-enoyl-ACP + H+ + NADPH -> 7-methyl-octanoyl-ACP + NADP+ | cytoplasm | 1.3.1.10 | - | -
7-methyl-octanoyl-ACPmalonyl-[acyl-carrier-protein] C-acyltransferase (decarboxylating) | 7-methyl-octanoyl-ACP + H+ + Malonyl-[acyl-carrier protein] -> 9-methyl-3-oxo-decanoyl-ACP + acyl carrier protein + CO2 | cytoplasm | 2.3.1.41 | LCA32G_RS10420 and LCA32G_RS10390 | -
9-methyl-3-oxo-decanoyl-ACPNADP+ oxidoreductase | 9-methyl-3-oxo-decanoyl-ACP + H+ + NADPH <-> 9-methyl-3-hydroxy-decanoyl-ACP + NADP+ | cytoplasm | 1.1.1.100 | LCA32G_RS04770 or LCA32G_RS10395 or LCA32G_RS13530 | -
9-methyl-3-hydroxy-decanoyl-ACP hydro-lyase | 9-methyl-3-hydroxy-decanoyl-ACP -> 9-methyl-trans-dec-2-enoyl-ACP + H2O | cytoplasm | 4.2.1.59 | - | -
9-methyl-trans-dec-2-enoyl-ACPNAD+ oxidoreductase (A-specific) | 9-methyl-trans-dec-2-enoyl-ACP + H+ + NADH -> 9-methyl-decanoyl-ACP + NAD+ | cytoplasm | 1.3.1.9 | - | -
9-methyl-decanoyl-ACPmalonyl-[acyl-carrier-protein] C-acyltransferase (decarboxylating) | 9-methyl-decanoyl-ACP + H+ + Malonyl-[acyl-carrier protein] -> 11-methyl-3-oxo-dodecanoyl-ACP + acyl carrier protein + CO2 | cytoplasm | 2.3.1.41 | LCA32G_RS10420 and LCA32G_RS10390 | -
11-methyl-3-oxo-dodecanoyl-ACPNADP+ oxidoreductase | 11-methyl-3-oxo-dodecanoyl-ACP + H+ + NADPH <-> 11-methyl-3-hydroxy-dodecanoyl-ACP + NADP+ | cytoplasm | 1.1.1.100 | LCA32G_RS04770 or LCA32G_RS10395 or LCA32G_RS13530 | -
11-methyl-3-hydroxy-dodecanoyl-ACP hydro-lyase | 11-methyl-3-hydroxy-dodecanoyl-ACP -> 11-methyl-trans-dodec-2-enoyl-ACP + H2O | cytoplasm | 4.2.1.59 | - | -
11-methyl-trans-dodec-2-enoyl-ACPNAD+ oxidoreductase (A-specific) | 11-methyl-trans-dodec-2-enoyl-ACP + H+ + NADH -> 11-methyl-dodecanoyl-ACP + NAD+ | cytoplasm | 1.3.1.9 | - | -
11-methyl-dodecanoyl-ACPmalonyl-[acyl-carrier-protein] C-acyltransferase (decarboxylating) | 11-methyl-dodecanoyl-ACP + H+ + Malonyl-[acyl-carrier protein] -> 13-methyl-3-oxo-tetra-decanoyl-ACP + acyl carrier protein + CO2 | cytoplasm | 2.3.1.41 | LCA32G_RS10420 and LCA32G_RS10390 | -
13-methyl-3-oxo-tetra-decanoyl-ACPNADP+ oxidoreductase | 13-methyl-3-oxo-tetra-decanoyl-ACP + H+ + NADPH <-> 13-methyl-3-hydroxy-tetra-decanoyl-ACP + NADP+ | cytoplasm | 1.1.1.100 | LCA32G_RS10395 or LCA32G_RS04770 or LCA32G_RS13530 | -
13-methyl-3-hydroxy-tetra-decanoyl-ACP hydro-lyase | 13-methyl-3-hydroxy-tetra-decanoyl-ACP -> 13-methyl-trans-tetra-dec-2-enoyl-ACP + H2O | cytoplasm | 4.2.1.59 | - | -
13-methyl-trans-tetra-dec-2-enoyl-ACPNAD+ oxidoreductase (A-specific) | 13-methyl-trans-tetra-dec-2-enoyl-ACP + H+ + NADH -> 13-methyl-tetra-decanoyl-ACP + NAD+ | cytoplasm | 1.3.1.9 | - | -
13-methyl-tetra-decanoyl-ACPmalonyl-[acyl-carrier-protein] C-acyltransferase (decarboxylating) | 13-methyl-tetra-decanoyl-ACP + H+ + Malonyl-[acyl-carrier protein] -> 15-methyl-3-oxo-hexa-decanoyl-ACP + acyl carrier protein + CO2 | cytoplasm | 2.3.1.41 | LCA32G_RS10420 and LCA32G_RS10390 | -
15-methyl-3-oxo-hexa-decanoyl-ACPNADP+ oxidoreductase | 15-methyl-3-oxo-hexa-decanoyl-ACP + H+ + NADPH <-> 15-methyl-3-hydroxy-hexa-decanoyl-ACP + NADP+ | cytoplasm | 1.1.1.100 | LCA32G_RS10395 or LCA32G_RS04770 or LCA32G_RS13530 | -
15-methyl-3-hydroxy-hexa-decanoyl-ACP hydro-lyase | 15-methyl-3-hydroxy-hexa-decanoyl-ACP -> 15-methyl-trans-hexa-dec-2-enoyl-ACP + H2O | cytoplasm | 4.2.1.59 | - | -
15-methyl-trans-hexa-dec-2-enoyl-ACPNAD+ oxidoreductase (A-specific) | 15-methyl-trans-hexa-dec-2-enoyl-ACP + H+ + NADH -> 15-methyl-hexa-decanoyl-ACP + NAD+ | cytoplasm | 1.3.1.9 | - | -
4-methyl-3-oxo-hexanoyl-ACPmalonyl-[acyl-carrier-protein] C-acyltransferase (decarboxylating) | 2-methylbutanoyl-ACP,2-methylbutyryl-ACP + H+ + Malonyl-[acyl-carrier protein] -> 4-methyl-3-oxo-hexanoyl-ACP + acyl carrier protein + CO2 | cytoplasm | 2.3.1.41 | LCA32G_RS10420 and LCA32G_RS10390 | -
4-methyl-3-oxo-hexanoyl-ACPNADP+ oxidoreductase | 4-methyl-3-oxo-hexanoyl-ACP + H+ + NADPH <-> 4-methyl-3-hydroxy-hexanoyl-ACP + NADP+ | cytoplasm | 1.1.1.100 | LCA32G_RS13530 or LCA32G_RS10395 or LCA32G_RS04770 | -
4-methyl-3-hydroxy-hexanoyl-ACP hydro-lyase | 4-methyl-3-hydroxy-hexanoyl-ACP -> 4-methyl-trans-hex-2-enoyl-ACP + H2O | cytoplasm | 4.2.1.59 | - | -
4mthex2eACP[c][e]:nad[c]P+ oxidoreductase (A-specific) | 4-methyl-trans-hex-2-enoyl-ACP + H+ + NADPH -> 4-methyl-hexanoyl-ACP + NADP+ | cytoplasm | 1.3.1.10 | - | -
4-methyl-hexanoyl-ACPmalonyl-[acyl-carrier-protein] C-acyltransferase (decarboxylating) | 4-methyl-hexanoyl-ACP + H+ + Malonyl-[acyl-carrier protein] -> 6-methyl-3-oxo-octanoyl-ACP + acyl carrier protein + CO2 | cytoplasm | 2.3.1.41 | LCA32G_RS10420 and LCA32G_RS10390 | -
6-methyl-3-oxo-octanoyl-ACPNADP+ oxidoreductase | 6-methyl-3-oxo-octanoyl-ACP + H+ + NADPH <-> 6-methyl-3-hydroxy-octanoyl-ACP + NADP+ | cytoplasm | 1.1.1.100 | LCA32G_RS10395 or LCA32G_RS04770 or LCA32G_RS13530 | -
6-methyl-3-hydroxy-octanoyl-ACP hydro-lyase | 6-methyl-3-hydroxy-octanoyl-ACP -> 6-methyl-trans-oct-2-enoyl-ACP + H2O | cytoplasm | 4.2.1.59 | - | -
6-methyl-trans-oct-2-enoyl-ACPNAD+ oxidoreductase (A-specific) | 6-methyl-trans-oct-2-enoyl-ACP + H+ + NADH -> 6-methyl-octanoyl-ACP + NAD+ | cytoplasm | 1.3.1.9 | - | -
6-methyl-octanoyl-ACPmalonyl-[acyl-carrier-protein] C-acyltransferase (decarboxylating) | 6-methyl-octanoyl-ACP + H+ + Malonyl-[acyl-carrier protein] -> 8-methyl-3-oxo-decanoyl-ACP + acyl carrier protein + CO2 | cytoplasm | 2.3.1.41 | LCA32G_RS10420 and LCA32G_RS10390 | -
8-methyl-3-oxo-decanoyl-ACPNADP+ oxidoreductase | 8-methyl-3-oxo-decanoyl-ACP + H+ + NADPH <-> 8-methyl-3-hydroxy-decanoyl-ACP + NADP+ | cytoplasm | 1.1.1.100 | LCA32G_RS04770 or LCA32G_RS10395 or LCA32G_RS13530 | -
8-methyl-3-hydroxy-decanoyl-ACP hydro-lyase | 8-methyl-3-hydroxy-decanoyl-ACP -> 8-methyl-trans-dec-2-enoyl-ACP + H2O | cytoplasm | 4.2.1.59 | - | -
8-methyl-trans-dec-2-enoyl-ACPNAD+ oxidoreductase (A-specific) | 8-methyl-trans-dec-2-enoyl-ACP + H+ + NADH -> 8-methyl-decanoyl-ACP + NAD+ | cytoplasm | 1.3.1.9 | - | -
8-methyl-decanoyl-ACPmalonyl-[acyl-carrier-protein] C-acyltransferase (decarboxylating) | 8-methyl-decanoyl-ACP + H+ + Malonyl-[acyl-carrier protein] -> 10-methyl-3-oxo-dodecanoyl-ACP + acyl carrier protein + CO2 | cytoplasm | 2.3.1.41 | LCA32G_RS10420 and LCA32G_RS10390 | -
10-methyl-3-oxo-dodecanoyl-ACPNADP+ oxidoreductase | 10-methyl-3-oxo-dodecanoyl-ACP + H+ + NADPH <-> 10-methyl-3-hydroxy-dodecanoyl-ACP + NADP+ | cytoplasm | 1.1.1.100 | LCA32G_RS04770 or LCA32G_RS10395 or LCA32G_RS13530 | -
10-methyl-3-hydroxy-dodecanoyl-ACP hydro-lyase | 10-methyl-3-hydroxy-dodecanoyl-ACP -> 10-methyl-trans-dodec-2-enoyl-ACP + H2O | cytoplasm | 4.2.1.59 | - | -
10mtddec2eACP[c][e]:nad[c]P+ oxidoreductase (A-specific) | 10-methyl-trans-dodec-2-enoyl-ACP + H+ + NADPH -> 10-methyl-dodecanoyl-ACP + NADP+ | cytoplasm | 1.3.1.10 | - | -
10-methyl-dodecanoyl-ACPmalonyl-[acyl-carrier-protein] C-acyltransferase (decarboxylating) | 10-methyl-dodecanoyl-ACP + H+ + Malonyl-[acyl-carrier protein] -> 12-methyl-3-oxo-tetra-decanoyl-ACP + acyl carrier protein + CO2 | cytoplasm | 2.3.1.41 | LCA32G_RS10420 and LCA32G_RS10390 | -
12-methyl-3-oxo-tetra-decanoyl-ACPNADP+ oxidoreductase | 12-methyl-3-oxo-tetra-decanoyl-ACP + H+ + NADPH <-> 12-methyl-3-hydroxy-tetra-decanoyl-ACP + NADP+ | cytoplasm | 1.1.1.100 | LCA32G_RS10395 or LCA32G_RS04770 or LCA32G_RS13530 | -
12-methyl-3-hydroxy-tetra-decanoyl-ACP hydro-lyase | 12-methyl-3-hydroxy-tetra-decanoyl-ACP -> 12-methyl-trans-tetra-dec-2-enoyl-ACP + H2O | cytoplasm | 4.2.1.59 | - | -
12-methyl-trans-tetra-dec-2-enoyl-ACPNAD+ oxidoreductase (A-specific) | 12-methyl-trans-tetra-dec-2-enoyl-ACP + H+ + NADH -> 12-methyl-tetra-decanoyl-ACP + NAD+ | cytoplasm | 1.3.1.9 | - | -
12-methyl-tetra-decanoyl-ACPmalonyl-[acyl-carrier-protein] C-acyltransferase (decarboxylating) | 12-methyl-tetra-decanoyl-ACP + H+ + Malonyl-[acyl-carrier protein] -> 14-methyl-3-oxo-hexa-decanoyl-ACP + acyl carrier protein + CO2 | cytoplasm | 2.3.1.41 | LCA32G_RS10420 and LCA32G_RS10390 | -
14-methyl-3-oxo-hexa-decanoyl-ACPNADP+ oxidoreductase | 14-methyl-3-oxo-hexa-decanoyl-ACP + H+ + NADPH <-> 14-methyl-3-hydroxy-hexa-decanoyl-ACP + NADP+ | cytoplasm | 1.1.1.100 | LCA32G_RS10395 or LCA32G_RS04770 or LCA32G_RS13530 | -
14-methyl-3-hydroxy-hexa-decanoyl-ACP hydro-lyase | 14-methyl-3-hydroxy-hexa-decanoyl-ACP -> 14-methyl-trans-hexa-dec-2-enoyl-ACP + H2O | cytoplasm | 4.2.1.59 | - | -
14mtpalm2eACP[c][e]:nad[c]P+ oxidoreductase (A-specific) | 14-methyl-trans-hexa-dec-2-enoyl-ACP + H+ + NADPH -> 14-methyl-hexa-decanoyl-ACP + NADP+ | cytoplasm | 1.3.1.10 | - | -
4-methyl-pentanoyl-ACPmalonyl-[acyl-carrier-protein] C-acyltransferase (decarboxylating) | 4-methyl-pentanoyl-ACP + H+ + Malonyl-[acyl-carrier protein] -> 6-methyl-3-oxo-heptanoyl-ACP + acyl carrier protein + CO2 | cytoplasm | 2.3.1.41 | LCA32G_RS10420 and LCA32G_RS10390 | -
6-methyl-3-oxo-heptanoyl-ACPNADP+ oxidoreductase | 6-methyl-3-oxo-heptanoyl-ACP + H+ + NADPH <-> 6-methyl-3-hydroxy-heptanoyl-ACP + NADP+ | cytoplasm | 1.1.1.100 | LCA32G_RS10395 or LCA32G_RS04770 or LCA32G_RS13530 | -
6-methyl-heptanoyl-ACPmalonyl-[acyl-carrier-protein] C-acyltransferase (decarboxylating) | 6-methyl-heptanoyl-ACP + H+ + Malonyl-[acyl-carrier protein] -> 8-methyl-3-oxo-nonanoyl-ACP + acyl carrier protein + CO2 | cytoplasm | 2.3.1.41 | LCA32G_RS10390 and LCA32G_RS10420 | -
8-methyl-3-oxo-nonanoyl-ACPNADP+ oxidoreductase | 8-methyl-3-oxo-nonanoyl-ACP + H+ + NADPH <-> 8-methyl-3-hydroxy-nonanoyl-ACP + NADP+ | cytoplasm | 1.1.1.100 | LCA32G_RS13530 or LCA32G_RS10395 or LCA32G_RS04770 | -
8-methyl-nonanoyl-ACPmalonyl-[acyl-carrier-protein] C-acyltransferase (decarboxylating) | 8-methyl-nonanoyl-ACP + H+ + Malonyl-[acyl-carrier protein] -> 10-methyl-3-oxo-undecanoyl-ACP + acyl carrier protein + CO2 | cytoplasm | 2.3.1.41 | LCA32G_RS10390 and LCA32G_RS10420 | -
10-methyl-3-oxo-undecanoyl-ACPNADP+ oxidoreductase | 10-methyl-3-oxo-undecanoyl-ACP + H+ + NADPH <-> 10-methyl-3-hydroxy-undecanoyl-ACP + NADP+ | cytoplasm | 1.1.1.100 | LCA32G_RS13530 or LCA32G_RS10395 or LCA32G_RS04770 | -
Fatty-Acid- Coenzyme A Ligase (Tetradecanoate) | ATP + CoA + tetradecanoate (n-C14:0) -> AMP + Diphosphate + Tetradecanoyl-CoA (n-C14:0CoA) | cytoplasm | 6.2.1.3 | LCA32G_RS12180 or WP_003576385.1 | -
C160 Fatty Acid Activation | ATP + CoA + Hexadecanoate (n-C16:0) -> AMP + Palmitoyl-CoA (n-C16:0CoA) + Diphosphate | cytoplasm | 6.2.1.3 | WP_003576385.1 or LCA32G_RS12180 | -
Fatty-Acid- Coenzyme A Ligase (Hexadecenoate) | ATP + CoA + Hexadecenoate (n-C16:1) <-> AMP + Hexadecenoyl-CoA (n-C16:1CoA) + Diphosphate | cytoplasm | - | WP_003576385.1 or LCA32G_RS12180 | -
C180 Fatty Acid Activation | ATP + CoA + octadecanoate (n-C18:0) -> AMP + Diphosphate + Stearoyl-CoA (n-C18:0CoA) | cytoplasm | 6.2.1.3 | LCA32G_RS12180 or WP_003576385.1 | -
C181 Fatty Acid Activation | ATP + CoA + octadecenoate (n-C18:1) -> AMP + Octadecenoyl-CoA (n-C18:1CoA) + Diphosphate | cytoplasm | 6.2.1.3 | WP_003576385.1 or LCA32G_RS12180 | -
fatty-acid--CoA ligase (ANTEISO15) | ATP + CoA + Fatty acid (Anteiso-C15:0) <-> fa4coa,Anteiso-C15:0 CoA Anteisopentadecanoyl-CoA + AMP + Diphosphate | cytoplasm | 6.2.1.3 | WP_003576385.1 or LCA32G_RS12180 | -
fatty-acid--CoA ligase (ANTEISO17) | ATP + CoA + Fatty acid (Anteiso-C17:0) <-> fa12coa,Anteiso-C17:0 CoA Anteisoheptadecanoyl-CoA + AMP + Diphosphate | cytoplasm | 6.2.1.3 | WP_003576385.1 or LCA32G_RS12180 | -
fatty-acid--CoA ligase (ISO14) | ATP + CoA + Fatty acid (Iso-C14:0) <-> AMP + fa1coa,Iso-C14:0 CoA Isotetradecanoyl-CoA + Diphosphate | cytoplasm | 6.2.1.3 | WP_003576385.1 or LCA32G_RS12180 | -
fatty-acid--CoA ligase (ISO15) | ATP + CoA + Fatty acid (Iso-C15:0) <-> AMP + fa3coa,Iso-C15:0 CoA Isopentadecanoyl-CoA + Diphosphate | cytoplasm | 6.2.1.3 | LCA32G_RS12180 or WP_003576385.1 | -
fatty-acid--CoA ligase (ISO16) | ATP + CoA + Fatty acid (iso-C16:0) <-> AMP + fa6coa,Iso-C16:0 CoA Isohexadecanoyl-CoA + Diphosphate | cytoplasm | 6.2.1.3 | WP_003576385.1 or LCA32G_RS12180 | -
fatty-acid--CoA ligase (ISO17) | ATP + CoA + Fatty acid (Iso-C17:0) <-> AMP + fa11coa, Iso-C17:0 CoA Isoheptadecanoyl-CoA + Diphosphate | cytoplasm | 6.2.1.3 | WP_003576385.1 or LCA32G_RS12180 | -
beta-ketoacyl-ACP synthase | Acetyl-ACP + H+ + Malonyl-[acyl-carrier protein] -> acyl carrier protein + Acetoacetyl-ACP + CO2 | cytoplasm | 2.3.1.41 | LCA32G_RS10390 and LCA32G_RS10420 | -
3-oxoacyl-[acyl-carrier-protein] reductase (n-C4:0) | Acetoacetyl-ACP + H+ + NADPH <-> (3R)-3-Hydroxyacyl-[acyl-carrier protein] + NADP+ | cytoplasm | 1.1.1.100 | LCA32G_RS13530 or LCA32G_RS10395 or LCA32G_RS04770 | -
3-hydroxyacyl-[acyl-carrier-protein] dehydratase (n-C4:0) | (3R)-3-Hydroxyacyl-[acyl-carrier protein] -> But-2-enoyl-[acyl-carrier protein] + H2O | cytoplasm | 4.2.1.59 | - | -
enoyl-[acyl-carrier-protein] reductase (NADH) (n-C4:0) | But-2-enoyl-[acyl-carrier protein] + H+ + NADH -> Butyryl-ACP (n-C4:0ACP) + NAD+ | cytoplasm | 1.3.1.9 | - | -
3-oxoacyl-[acyl-carrier-protein] synthase (n-C6:0) | Butyryl-ACP (n-C4:0ACP) + H+ + Malonyl-[acyl-carrier protein] -> 3-Oxohexanoyl-[acyl-carrier protein] + acyl carrier protein + CO2 | cytoplasm | 2.3.1.41 | LCA32G_RS10390 and LCA32G_RS10420 | -
3-oxoacyl-[acyl-carrier-protein] reductase (n-C6:0) | 3-Oxohexanoyl-[acyl-carrier protein] + H+ + NADPH <-> (R)-3-Hydroxyhexanoyl-[acyl-carrier protein] + NADP+ | cytoplasm | 1.1.1.100 | LCA32G_RS13530 or LCA32G_RS04770 or LCA32G_RS10395 | -
3-hydroxyacyl-[acyl-carrier-protein] dehydratase (n-C6:0) | (R)-3-Hydroxyhexanoyl-[acyl-carrier protein] -> H2O + trans-Hex-2-enoyl-[acyl-carrier protein] | cytoplasm | 4.2.1.59 | - | -
enoyl-[acyl-carrier-protein] reductase (NADH) (n-C6:0) | H+ + NADH + trans-Hex-2-enoyl-[acyl-carrier protein] -> Hexanoyl-ACP (n-C6:0ACP) + NAD+ | cytoplasm | 1.3.1.9 | - | -
3-oxoacyl-[acyl-carrier-protein] synthase (n-C8:0) | H+ + Hexanoyl-ACP (n-C6:0ACP) + Malonyl-[acyl-carrier protein] -> 3-Oxooctanoyl-[acyl-carrier protein] + acyl carrier protein + CO2 | cytoplasm | 2.3.1.41 | LCA32G_RS10420 and LCA32G_RS10390 | -
3-oxoacyl-[acyl-carrier-protein] reductase (n-C8:0) | 3-Oxooctanoyl-[acyl-carrier protein] + H+ + NADPH <-> (R)-3-Hydroxyoctanoyl-[acyl-carrier protein] + NADP+ | cytoplasm | 1.1.1.100 | LCA32G_RS13530 or LCA32G_RS04770 or LCA32G_RS10395 | -
3-hydroxyacyl-[acyl-carrier-protein] dehydratase (n-C8:0) | (R)-3-Hydroxyoctanoyl-[acyl-carrier protein] -> H2O + trans-Oct-2-enoyl-[acyl-carrier protein] | cytoplasm | 4.2.1.59 | - | -
enoyl-[acyl-carrier-protein] reductase (NADH) (n-C8:0) | H+ + NADH + trans-Oct-2-enoyl-[acyl-carrier protein] -> NAD+ + Octanoyl-ACP (n-C8:0ACP) | cytoplasm | 1.3.1.9 | - | -
3-oxoacyl-[acyl-carrier-protein] synthase (n-C10:0) | H+ + Malonyl-[acyl-carrier protein] + Octanoyl-ACP (n-C8:0ACP) -> 3-Oxodecanoyl-[acyl-carrier protein] + acyl carrier protein + CO2 | cytoplasm | 2.3.1.41 | LCA32G_RS10390 and LCA32G_RS10420 | -
3-oxoacyl-[acyl-carrier-protein] reductase (n-C10:0) | 3-Oxodecanoyl-[acyl-carrier protein] + H+ + NADPH <-> (R)-3-Hydroxydecanoyl-[acyl-carrier protein] + NADP+ | cytoplasm | 1.1.1.100 | LCA32G_RS04770 or LCA32G_RS10395 or LCA32G_RS13530 | -
3-hydroxyacyl-[acyl-carrier-protein] dehydratase (n-C10:0) | (R)-3-Hydroxydecanoyl-[acyl-carrier protein] -> H2O + trans-Dec-2-enoyl-[acyl-carrier protein] | cytoplasm | 4.2.1.59 | - | -
enoyl-[acyl-carrier-protein] reductase (NADH) (n-C10:0) | H+ + NADH + trans-Dec-2-enoyl-[acyl-carrier protein] -> Decanoyl-ACP (n-C10:0ACP) + NAD+ | cytoplasm | 1.3.1.9 | - | -
3-oxoacyl-[acyl-carrier-protein] synthase (n-C12:0) | Decanoyl-ACP (n-C10:0ACP) + H+ + Malonyl-[acyl-carrier protein] -> 3-Oxododecanoyl-[acyl-carrier protein] + acyl carrier protein + CO2 | cytoplasm | 2.3.1.41 | LCA32G_RS10420 and LCA32G_RS10390 | -
3-oxoacyl-[acyl-carrier-protein] reductase (n-C12:0) | 3-Oxododecanoyl-[acyl-carrier protein] + H+ + NADPH <-> (R)-3-Hydroxydodecanoyl-[acyl-carrier protein] + NADP+ | cytoplasm | 1.1.1.100 | LCA32G_RS10395 or LCA32G_RS04770 or LCA32G_RS13530 | -
3-hydroxyacyl-[acyl-carrier-protein] dehydratase (n-C12:0) | (R)-3-Hydroxydodecanoyl-[acyl-carrier protein] -> H2O + trans-Dodec-2-enoyl-[acyl-carrier protein] | cytoplasm | 4.2.1.59 | - | -
enoyl-[acyl-carrier-protein] reductase (NADH) (n-C12:0) | H+ + NADH + trans-Dodec-2-enoyl-[acyl-carrier protein] -> Dodecanoyl-ACP (n-C12:0ACP) + NAD+ | cytoplasm | 1.3.1.9 | - | -
3-oxoacyl-[acyl-carrier-protein] synthase (n-C14:0) | Dodecanoyl-ACP (n-C12:0ACP) + H+ + Malonyl-[acyl-carrier protein] -> 3-Oxotetradecanoyl-[acyl-carrier protein] + acyl carrier protein + CO2 | cytoplasm | 2.3.1.41 | LCA32G_RS10420 and LCA32G_RS10390 | -
3-oxoacyl-[acyl-carrier-protein] reductase (n-C14:0) | 3-Oxotetradecanoyl-[acyl-carrier protein] + H+ + NADPH <-> (R)-3-Hydroxytetradecanoyl-[acyl-carrier protein] + NADP+ | cytoplasm | 1.1.1.100 | LCA32G_RS13530 or LCA32G_RS10395 or LCA32G_RS04770 | -
3-hydroxyacyl-[acyl-carrier-protein] dehydratase (n-C14:0) | (R)-3-Hydroxytetradecanoyl-[acyl-carrier protein] -> H2O + trans-Tetradec-2-enoyl-[acyl-carrier protein] | cytoplasm | 4.2.1.59 | - | -
enoyl-[acyl-carrier-protein] reductase (NADH) (n-C14:0) | H+ + NADH + trans-Tetradec-2-enoyl-[acyl-carrier protein] -> Myristoyl-ACP (n-C14:0ACP) + NAD+ | cytoplasm | 1.3.1.9 | - | -
3-oxoacyl-[acyl-carrier-protein] synthase (n-C16:0) | H+ + Malonyl-[acyl-carrier protein] + Myristoyl-ACP (n-C14:0ACP) -> 3-Oxohexadecanoyl-[acyl-carrier protein] + acyl carrier protein + CO2 | cytoplasm | 2.3.1.41 | LCA32G_RS10390 and LCA32G_RS10420 | -
3-oxoacyl-[acyl-carrier-protein] reductase (n-C16:0) | 3-Oxohexadecanoyl-[acyl-carrier protein] + H+ + NADPH <-> R-3-hydroxypalmitoyl-[acyl-carrier protein] + NADP+ | cytoplasm | 1.1.1.100 | LCA32G_RS13530 or LCA32G_RS04770 or LCA32G_RS10395 | -
3-hydroxyacyl-[acyl-carrier-protein] dehydratase (n-C16:0) | R-3-hydroxypalmitoyl-[acyl-carrier protein] -> H2O + trans-Hexadec-2-enoyl-[acyl-carrier protein] | cytoplasm | 4.2.1.59 | - | -
enoyl-[acyl-carrier-protein] reductase (NADH) (n-C16:0) | H+ + NADH + trans-Hexadec-2-enoyl-[acyl-carrier protein] -> NAD+ + Palmitoyl-ACP (n-C16:0ACP) | cytoplasm | 1.3.1.9 | - | -
3-oxoacyl-[acyl-carrier-protein] synthase (n-C18:0) | H+ + Malonyl-[acyl-carrier protein] + Palmitoyl-ACP (n-C16:0ACP) -> 3-Oxooctadecanoyl-[acyl-carrier protein] + acyl carrier protein + CO2 | cytoplasm | 2.3.1.41 | LCA32G_RS10390 and LCA32G_RS10420 | -
3-oxoacyl-[acyl-carrier-protein] reductase (n-C18:0) | 3-Oxooctadecanoyl-[acyl-carrier protein] + H+ + NADPH <-> (R)-3-Hydroxyoctadecanoyl-[acyl-carrier protein] + NADP+ | cytoplasm | 1.1.1.100 | LCA32G_RS04770 or LCA32G_RS10395 or LCA32G_RS13530 | -
3-hydroxyacyl-[acyl-carrier-protein] dehydratase (n-C18:0) | (R)-3-Hydroxyoctadecanoyl-[acyl-carrier protein] -> H2O + trans-octadec-2-enoyl-[acyl-carrier protein] | cytoplasm | 4.2.1.59 | - | -
enoyl-[acyl-carrier-protein] reductase (NADH) (n-C18:0) | H+ + NADH + trans-octadec-2-enoyl-[acyl-carrier protein] -> NAD+ + Octadecanoyl-ACP (n-C18:0ACP) | cytoplasm | 1.3.1.9 | - | -

Genes: LCA32G_RS04770, LCA32G_RS10395, LCA32G_RS13530, LCA32G_RS10390, LCA32G_RS10420, LCA32G_RS12180, WP_003576385.1

Subsystem: Fatty acid synthesis